lipid IVA biosynthesis (Vibrio cholerae serogroup O1 El Tor) in Phenylobacterium zucineum
Subsystem of Phenylobacterium-zucineum (paromita98/RECONSTRUCTION-OF-GENOME-SCALE-METABOLIC-MODEL), a genome-scale metabolic model of Phenylobacterium zucineum. It holds 6 reactions and 4 genes.

1. (R)-3-Hydroxytetradecanoly-[acyl-carrier-protein]:UDP-N-acetyl-glucosamine 3-O-(3-hydroxytetradecanoyl)transferase, EC 2.3.1.129
   UDP-N-acetylglucosamine + HMA → UDP-3-O-(beta-hydroxymyristoyl)-N-acetylglucosamine + ACP  (cytosol)
   Genes: NC_011144_1_1979471_1978773

2. UDP-3-O-[(3R)-3-hydroxymyristoyl]-N-acetylglucosamine amidohydrolase, EC 3.5.1.108
   H2O + UDP-3-O-(beta-hydroxymyristoyl)-N-acetylglucosamine ⇌ Acetate + UDP-3-O-(beta-hydroxymyristoyl)-D-glucosamine  (cytosol)
   Genes: NC_011144_1_2622066_2621197

3. (3R)-3-hydroxymyristoyl-[acyl-carrier protein]:UDP-3-O-[(3R)-3-hydroxymyristoyl]-alpha-D-glucosamine N-acetyltransferase, EC 2.3.1.191
   UDP-3-O-(beta-hydroxymyristoyl)-D-glucosamine + HMA → H+ + UDP-2,3-bis(3-hydroxytetradecanoyl)glucosamine + ACP  (cytosol)
   Genes: NC_011144_1_1980976_1979981

4. UDP-2,3-bis[(3R)-3-hydroxymyristoyl]-alpha-D-glucosamine 2,3-bis[(3R)-3-hydroxymyristoyl]-beta-D-glucosaminyl 1-phosphate phosphohydrolase, EC 3.6.1.54
   H2O + UDP-2,3-bis(3-hydroxytetradecanoyl)glucosamine → 2 H+ + UMP + Lipid X  (cytosol)
   Genes: NC_011144_1_1978683_1977847

5. UDP-2,3-bis(3-hydroxytetradecanoyl)glucosamine:2,3-bis-(3-hydroxytetradecanoyl)-alpha-D-glucosaminyl-1-phosphate 2,3-bis(3-hydroxytetradecanoyl)-glucosaminyltransferase, EC 2.4.1.182
   UDP-2,3-bis(3-hydroxytetradecanoyl)glucosamine + Lipid X ⇌ UDP + Lipid A disaccharide  (cytosol)

6. ATP:2,3,2',3'-tetrakis(3-hydroxytetradecanoyl)-D-glucosaminyl-beta-D-1,6-glucosaminyl-alpha-phosphate 4-O'-phosphotransferase, EC 2.7.1.130
   ATP + Lipid A disaccharide → H+ + ADP + Lipid IV(A)  (cytosol)